One subsystem of ecModel_batch_curated (Yeast-Species-GEMs, ec_yHMPu5000034710_Kluyveromyces_dobzhanskii_GEM), a genome-scale metabolic model of an organism that the file does not name: 233 reactions and 102 genes (part 1 of 2).

reaction | equation | compartment | EC | gene rule | PMID
2-methylcitrate synthase | H2O + oxaloacetate + propionyl-CoA -> 2-methylcitrate + CoA + H+ | mitochondrion | 2.3.3.1 | A0A0A8L338_9SACH | -
4-hydroxy-L-threonine synthase | 4-(phosphonooxy)-L-threonine + H2O -> 4-hydroxy-L-threonine + phosphate | cytoplasm | 4.2.3.1 | A0A0A8L2L0_9SACH | -
cysteine synthase | hydrogen sulfide + O-acetyl-L-serine -> acetate + H+ + L-cysteine | cytoplasm | 2.5.1.47, 2.5.1.49 | A0A0A8L4C0_9SACH | -
cystathionine gamma-synthase | L-cysteine + O-acetyl-L-homoserine -> acetate + H+ + L-cystathionine | cytoplasm | 2.5.1.48 | A0A0A8L265_9SACH | -
cystathionine b-lyase | H2O + L-cystathionine -> ammonium + L-homocysteine + pyruvate | cytoplasm | 4.4.1.8 | A0A0A8L373_9SACH | -
5-methyltetrahydropteroyltriglutamate-homocysteine S-methyltransferase | 5-methyltetrahydropteroyltri-L-glutamic acid + L-homocysteine -> L-methionine + tetrahydropteroyltri-L-glutamic acid | cytoplasm | 2.1.1.14 | A0A0A8L7G5_9SACH | -
methionine adenosyltransferase (No1) | ATP + H2O + L-methionine + 7.21501e-10 prot_A0A0A8L1N1 -> diphosphate + phosphate + S-adenosyl-L-methionine | cytoplasm | - | A0A0A8L1N1_9SACH | -
methionine synthase | 5-methyltetrahydrofolate + L-homocysteine -> H+ + L-methionine + THF | cytoplasm | 2.1.1.14 | A0A0A8L7G5_9SACH | -
glycine hydroxymethyltransferase (arm) | L-serine + THF -> pmet_r_0502 | cytoplasm | - | A0A0A8LAT4_9SACH or A0A0A8LC16_9SACH | -
glycine hydroxymethyltransferase (No1) | pmet_r_0502 + 1.8519e-05 prot_A0A0A8LAT4 -> 5,10-methylenetetrahydrofolate + H2O + L-glycine | cytoplasm | - | A0A0A8LAT4_9SACH | -
glycine hydroxymethyltransferase (reversible) (arm) | 5,10-methylenetetrahydrofolate + H2O + L-glycine -> pmet_r_0502_REV | cytoplasm | - | A0A0A8LAT4_9SACH or A0A0A8LC16_9SACH | -
glycine hydroxymethyltransferase (reversible) (No1) | 1.7581e-05 prot_A0A0A8LAT4 + pmet_r_0502_REV -> L-serine + THF | cytoplasm | - | A0A0A8LAT4_9SACH | -
L-serine deaminase | L-serine -> ammonium + pyruvate | cytoplasm | 4.3.1.17, 4.3.1.19 | A0A0A8L363_9SACH or A0A0A8L7R4_9SACH | -
pyruvate carboxylase (No1) | ATP + bicarbonate + pyruvate + 4.6296e-06 prot_A0A0A8L460 -> ADP + H+ + oxaloacetate + phosphate | cytoplasm | - | A0A0A8L460_9SACH | -
aspartate transaminase (reversible) (arm) | L-glutamate + oxaloacetate -> pmet_r_0216_REV | cytoplasm | - | A0A0A8LBA8_9SACH or A0A0A8LCR1_9SACH | -
aspartate transaminase (reversible) (No1) | 4.8393e-07 prot_A0A0A8LBA8 + pmet_r_0216_REV -> 2-oxoglutarate + L-aspartate | cytoplasm | - | A0A0A8LBA8_9SACH | -
glutamate synthase (NADH2) | 2-oxoglutarate + H+ + L-glutamine + NADH -> 2 L-glutamate + NAD | cytoplasm | 1.4.1.14 | A0A0A8L7E4_9SACH | -
2-aminoadipate transaminase | 2-oxoadipic acid + L-glutamate -> 2-oxoglutarate + L-2-aminoadipate | cytoplasm | 2.6.1.39, 2.6.1.57, 2.6.1.7 | A0A0A8L7B9_9SACH or A0A0A8LC42_9SACH or A0A0A8LB13_9SACH | -
L-erythro-4-hydroxyglutamate:2-oxoglutarate aminotransferase | 2-oxoglutarate + erythro-4-hydroxy-L-glutamic acid -> 4-hydroxy-2-oxoglutarate + L-glutamate | cytoplasm | 2.6.1.1 | A0A0A8LBA8_9SACH | -
glutamate 5-kinase | ATP + L-glutamate -> ADP + L-gamma-glutamyl phosphate | cytoplasm | 2.7.2.11 | A0A0A8L2B4_9SACH | -
glutamate-5-semialdehyde dehydrogenase | H+ + L-gamma-glutamyl phosphate + NADPH -> L-glutamic 5-semialdehyde + NADP(+) + phosphate | cytoplasm | 1.2.1.41 | A0A0A8LAR8_9SACH | -
isocitrate dehydrogenase (NADP) (arm) | isocitrate + NADP(+) -> pmet_r_0659 | cytoplasm | - | A0A0A8L1Q0_9SACH or A0A0A8LCA9_9SACH | -
isocitrate dehydrogenase (NADP) (No1) | pmet_r_0659 + 4.7646e-06 prot_A0A0A8L1Q0 -> 2-oxoglutarate + CO2 + NADPH | cytoplasm | - | A0A0A8L1Q0_9SACH | -
phenylalanine transaminase | 2-oxoglutarate + L-phenylalanine -> keto-phenylpyruvate + L-glutamate | cytoplasm | 2.6.1.39, 2.6.1.57 | A0A0A8LC42_9SACH | -
phenylalanine transaminase (reversible) | keto-phenylpyruvate + L-glutamate -> 2-oxoglutarate + L-phenylalanine | cytoplasm | 2.6.1.39, 2.6.1.57 | A0A0A8LC42_9SACH | -
tryptophan transaminase | 2-oxoglutarate + L-tryptophan -> indole-3-pyruvate + L-glutamate | cytoplasm | 2.6.1.39, 2.6.1.57 | A0A0A8LC42_9SACH | -
histidinol-phosphate transaminase | 3-(imidazol-4-yl)-2-oxopropyl dihydrogen phosphate + L-glutamate -> 2-oxoglutarate + L-histidinol phosphate | cytoplasm | 2.6.1.9 | A0A0A8L985_9SACH | -
2-aminoadipate transaminase (reversible) | 2-oxoglutarate + L-2-aminoadipate -> 2-oxoadipic acid + L-glutamate | cytoplasm | 2.6.1.39, 2.6.1.57, 2.6.1.7 | A0A0A8L7B9_9SACH or A0A0A8LC42_9SACH or A0A0A8LB13_9SACH | -
phosphoserine transaminase | 3-phospho-hydroxypyruvate + L-glutamate -> 2-oxoglutarate + 3-phospho-serine | cytoplasm | 2.6.1.52 | A0A0A8L3U8_9SACH | -
tyrosine transaminase (reversible) | 2-oxoglutarate + L-tyrosine -> 3-(4-hydroxyphenyl)pyruvate + L-glutamate | cytoplasm | 2.6.1.39, 2.6.1.57 | A0A0A8LC42_9SACH | -
tyrosine transaminase | 3-(4-hydroxyphenyl)pyruvate + L-glutamate -> 2-oxoglutarate + L-tyrosine | cytoplasm | 2.6.1.39, 2.6.1.57 | A0A0A8LC42_9SACH | -
aspartate transaminase (arm) | 2-oxoglutarate + L-aspartate -> pmet_r_0216 | cytoplasm | - | A0A0A8LBA8_9SACH or A0A0A8LCR1_9SACH | -
aspartate transaminase (No1) | pmet_r_0216 + 8.6266e-07 prot_A0A0A8LBA8 -> L-glutamate + oxaloacetate | cytoplasm | - | A0A0A8LBA8_9SACH | -
saccharopine dehydrogenase (NADP, L-glutamate forming) | H+ + L-allysine + L-glutamate + NADPH -> H2O + L-saccharopine + NADP(+) | cytoplasm | 1.5.1.10 | A0A0A8L5I1_9SACH | -
saccharopine dehydrogenase (NAD, L-lysine forming) (No1) | H2O + L-saccharopine + NAD + 1.4775e-05 prot_A0A0A8L8N1 -> 2-oxoglutarate + H+ + L-lysine + NADH | cytoplasm | - | A0A0A8L8N1_9SACH | -
isoleucine transaminase (No1) | 2-oxoglutarate + L-isoleucine + 2.584e-07 prot_A0A0A8L135 -> (S)-3-methyl-2-oxopentanoate + L-glutamate | cytoplasm | - | A0A0A8L135_9SACH | -
isoleucine transaminase (reversible) (No1) | (S)-3-methyl-2-oxopentanoate + L-glutamate + 2.584e-07 prot_A0A0A8L135 -> 2-oxoglutarate + L-isoleucine | cytoplasm | - | A0A0A8L135_9SACH | -
leucine transaminase (No1) | 2-oxoglutarate + L-leucine + 3.0933e-07 prot_A0A0A8L135 -> 4-methyl-2-oxopentanoate + L-glutamate | cytoplasm | - | A0A0A8L135_9SACH | -
leucine transaminase (reversible) (No1) | 4-methyl-2-oxopentanoate + L-glutamate + 2.584e-07 prot_A0A0A8L135 -> 2-oxoglutarate + L-leucine | cytoplasm | - | A0A0A8L135_9SACH | -
valine transaminase (No1) | 2-oxoglutarate + L-valine + 2.2474e-07 prot_A0A0A8L135 -> 3-methyl-2-oxobutanoate + L-glutamate | cytoplasm | - | A0A0A8L135_9SACH | -
2-isopropylmalate synthase | 3-methyl-2-oxobutanoate + acetyl-CoA + H2O -> 2-isopropylmalate + CoA + H+ | cytoplasm | 2.3.3.13 | A0A0A8L4C2_9SACH or A0A0A8LBX6_9SACH | -
2-isopropylmalate hydratase (reversible) (No1) | 2-isopropylmalate + 2.9965e-05 prot_A0A0A8LCX8 -> 2-isopropylmaleic acid + H2O | cytoplasm | - | A0A0A8LCX8_9SACH | -
2-isopropylmalate hydratase (No1) | 2-isopropylmaleic acid + H2O + 2.9965e-05 prot_A0A0A8LCX8 -> 2-isopropylmalate | cytoplasm | - | A0A0A8LCX8_9SACH | -
3-isopropylmalate dehydratase (reversible) (No1) | 2-isopropylmaleic acid + H2O + 2.9965e-05 prot_A0A0A8LCX8 -> (2R,3S)-3-isopropylmalate | cytoplasm | - | A0A0A8LCX8_9SACH | -
3-isopropylmalate dehydratase (No1) | (2R,3S)-3-isopropylmalate + 2.9965e-05 prot_A0A0A8LCX8 -> 2-isopropylmaleic acid + H2O | cytoplasm | - | A0A0A8LCX8_9SACH | -
3-isopropylmalate dehydrogenase (No1) | (2R,3S)-3-isopropylmalate + NAD + 3.0694e-05 prot_A0A0A8L216 -> (2S)-2-isopropyl-3-oxosuccinate + H+ + NADH | cytoplasm | - | A0A0A8L216_9SACH | -
2-oxo-4-methyl-3-carboxypentanoate decarboxylation (No1) | (2S)-2-isopropyl-3-oxosuccinate + H+ + 2.2474e-07 prot_A0A0A8L135 -> 4-methyl-2-oxopentanoate + CO2 | cytoplasm | - | A0A0A8L135_9SACH | -
valine transaminase (reversible) (No1) | 3-methyl-2-oxobutanoate + L-glutamate + 2.584e-07 prot_A0A0A8L135 -> 2-oxoglutarate + L-valine | cytoplasm | - | A0A0A8L135_9SACH | -
glutamine synthetase (No1) | ammonium + ATP + L-glutamate + 3.9124e-05 prot_A0A0A8L8C8 -> ADP + H+ + L-glutamine + phosphate | cytoplasm | - | A0A0A8L8C8_9SACH | -
anthranilate synthase | chorismate + L-glutamine -> anthranilate + H+ + L-glutamate + pyruvate | cytoplasm | 4.1.3.27 | A0A0A8LA48_9SACH and A0A0A8LCY0_9SACH | -
anthranilate phosphoribosyltransferase | anthranilate + PRPP -> diphosphate + N-(5-phospho-beta-D-ribosyl)anthranilate | cytoplasm | 2.4.2.18 | A0A0A8LA53_9SACH | -
phosphoribosylanthranilate isomerase | N-(5-phospho-beta-D-ribosyl)anthranilate -> 1-(2-carboxyphenylamino)-1-deoxy-D-ribulose 5-phosphate | cytoplasm | 5.3.1.24 | A0A0A8L9K3_9SACH | -
indole-3-glycerol-phosphate synthase | 1-(2-carboxyphenylamino)-1-deoxy-D-ribulose 5-phosphate + H+ -> 1-C-(indol-3-yl)glycerol 3-phosphate + CO2 + H2O | cytoplasm | 4.1.1.48, 4.1.3.27 | A0A0A8LCY0_9SACH | -
tryptophan synthase (indoleglycerol phosphate) (No1) | 1-C-(indol-3-yl)glycerol 3-phosphate + L-serine + 0.012456 prot_A0A0A8L6I0 -> glyceraldehyde 3-phosphate + H2O + L-tryptophan | cytoplasm | - | A0A0A8L6I0_9SACH | -
glyceraldehyde-3-phosphate dehydrogenase (No1) | glyceraldehyde 3-phosphate + NAD + phosphate + 9.5785e-06 prot_A0A0A8LBQ8 -> 1,3-bisphospho-D-glycerate + H+ + NADH | cytoplasm | - | A0A0A8LBQ8_9SACH | -
diphosphoglyceromutase (No1) | 1,3-bisphospho-D-glycerate + 5.2411e-07 prot_A0A0A8L780 -> 2,3-bisphospho-D-glyceric acid + H+ | cytoplasm | - | A0A0A8L780_9SACH | -
diphosphoglyceromutase (reversible) (No1) | 2,3-bisphospho-D-glyceric acid + H+ + 5.2411e-07 prot_A0A0A8L780 -> 1,3-bisphospho-D-glycerate | cytoplasm | - | A0A0A8L780_9SACH | -
phosphoglycerate kinase (No1) | 1,3-bisphospho-D-glycerate + ADP + 2.8842e-07 prot_A0A0A8KZH6 -> 3-phosphonato-D-glycerate(3-) + ATP | cytoplasm | - | A0A0A8KZH6_9SACH | -
phosphoglycerate dehydrogenase (No1) | 3-phosphonato-D-glycerate(3-) + NAD + 2.3304e-08 prot_A0A0A8L4T4 -> 3-phospho-hydroxypyruvate + H+ + NADH | cytoplasm | - | A0A0A8L4T4_9SACH | -
phosphoglycerate mutase (arm) | 3-phosphonato-D-glycerate(3-) -> pmet_r_0893 | cytoplasm | - | A0A0A8L452_9SACH or A0A0A8L780_9SACH | -
phosphoglycerate mutase (No1) | pmet_r_0893 + 5.2411e-07 prot_A0A0A8L452 -> 2-phospho-D-glyceric acid | cytoplasm | - | A0A0A8L452_9SACH | -
enolase | 2-phospho-D-glyceric acid -> H2O + phosphoenolpyruvate | cytoplasm | 4.2.1.11 | A0A0A8L0Z1_9SACH | -
3-phosphoshikimate 1-carboxyvinyltransferase | 3-phosphoshikimic acid + phosphoenolpyruvate -> 5-O-(1-carboxyvinyl)-3-phosphoshikimic acid + phosphate | cytoplasm | 1.1.1.25, 2.5.1.19, 2.7.1.71, 4.2.1.10, 4.2.3.4 | A0A0A8LD88_9SACH | -
chorismate synthase (No1) | 5-O-(1-carboxyvinyl)-3-phosphoshikimic acid + 0.00031928 prot_A0A0A8L904 -> chorismate + phosphate | cytoplasm | - | A0A0A8L904_9SACH | -
chorismate mutase (No1) | chorismate + 7.6947e-07 prot_A0A0A8L2J4 -> prephenate | cytoplasm | - | A0A0A8L2J4_9SACH | -
prephenate dehydratase | H+ + prephenate -> CO2 + H2O + keto-phenylpyruvate | cytoplasm | 4.2.1.51 | A0A0A8L825_9SACH | -
enolase (reversible) | H2O + phosphoenolpyruvate -> 2-phospho-D-glyceric acid | cytoplasm | 4.2.1.11 | A0A0A8L0Z1_9SACH | -
phosphoglycerate mutase (reversible) (arm) | 2-phospho-D-glyceric acid -> pmet_r_0893_REV | cytoplasm | - | A0A0A8L452_9SACH or A0A0A8L780_9SACH | -
phosphoglycerate mutase (reversible) (No1) | 5.2411e-07 prot_A0A0A8L452 + pmet_r_0893_REV -> 3-phosphonato-D-glycerate(3-) | cytoplasm | - | A0A0A8L452_9SACH | -
phosphoglycerate kinase (reversible) (No1) | 3-phosphonato-D-glycerate(3-) + ATP + 7.8468e-07 prot_A0A0A8KZH6 -> 1,3-bisphospho-D-glycerate + ADP | cytoplasm | - | A0A0A8KZH6_9SACH | -
glyceraldehyde-3-phosphate dehydrogenase (reversible) (No1) | 1,3-bisphospho-D-glycerate + H+ + NADH + 3.7742e-06 prot_A0A0A8LBQ8 -> glyceraldehyde 3-phosphate + NAD + phosphate | cytoplasm | - | A0A0A8LBQ8_9SACH | -
transaldolase (No1) | glyceraldehyde 3-phosphate + sedoheptulose 7-phosphate + 1.213e-05 prot_A0A0A8L603 -> D-erythrose 4-phosphate + D-fructose 6-phosphate | cytoplasm | - | A0A0A8L603_9SACH | -
3-deoxy-D-arabino-heptulosonate 7-phosphate synthetase (No1) | D-erythrose 4-phosphate + H2O + phosphoenolpyruvate + 2.3742e-05 prot_A0A0A8LD49 -> 7-phospho-2-dehydro-3-deoxy-D-arabino-heptonic acid + phosphate | cytoplasm | - | A0A0A8LD49_9SACH | -
3-dehydroquinate synthase | 7-phospho-2-dehydro-3-deoxy-D-arabino-heptonic acid -> 3-dehydroquinate + phosphate | cytoplasm | 1.1.1.25, 2.5.1.19, 2.7.1.71, 4.2.1.10, 4.2.3.4 | A0A0A8LD88_9SACH | -
3-dehydroquinate dehydratase | 3-dehydroquinate -> 3-dehydroshikimate + H2O | cytoplasm | 1.1.1.25, 2.5.1.19, 2.7.1.71, 4.2.1.10, 4.2.3.4 | A0A0A8LD88_9SACH | -
shikimate dehydrogenase | 3-dehydroshikimate + H+ + NADPH -> NADP(+) + shikimate | cytoplasm | 1.1.1.25, 2.5.1.19, 2.7.1.71, 4.2.1.10, 4.2.3.4 | A0A0A8LD88_9SACH | -
shikimate kinase | ATP + shikimate -> 3-phosphoshikimic acid + ADP + H+ | cytoplasm | 1.1.1.25, 2.5.1.19, 2.7.1.71, 4.2.1.10, 4.2.3.4 | A0A0A8LD88_9SACH | -
transketolase 2 (No1) | D-erythrose 4-phosphate + D-xylulose 5-phosphate + 2.851e-06 prot_A0A0A8L2H4 -> D-fructose 6-phosphate + glyceraldehyde 3-phosphate | cytoplasm | - | A0A0A8L2H4_9SACH | -
phosphofructokinase (arm) | ATP + D-fructose 6-phosphate -> pmet_r_0886 | cytoplasm | - | A0A0A8LB58_9SACH or A0A0A8LBX4_9SACH | -
phosphofructokinase (No1) | pmet_r_0886 + 7.7809e-07 prot_A0A0A8LB58 -> ADP + D-fructose 1,6-bisphosphate + H+ | cytoplasm | - | A0A0A8LB58_9SACH | -
fructose-bisphosphate aldolase (No1) | D-fructose 1,6-bisphosphate + 4.3066e-06 prot_A0A0A8L633 -> dihydroxyacetone phosphate + glyceraldehyde 3-phosphate | cytoplasm | - | A0A0A8L633_9SACH | -
triose-phosphate isomerase (No1) | dihydroxyacetone phosphate + 5.5556e-07 prot_A0A0A8LD68 -> glyceraldehyde 3-phosphate | cytoplasm | - | A0A0A8LD68_9SACH | -
fructose-bisphosphate aldolase (reversible) (No1) | dihydroxyacetone phosphate + glyceraldehyde 3-phosphate + 0.13889 prot_A0A0A8L633 -> D-fructose 1,6-bisphosphate | cytoplasm | - | A0A0A8L633_9SACH | -
transketolase 1 (reversible) (No1) | glyceraldehyde 3-phosphate + sedoheptulose 7-phosphate + 2.851e-06 prot_A0A0A8L2H4 -> D-xylulose 5-phosphate + ribose-5-phosphate | cytoplasm | - | A0A0A8L2H4_9SACH | -
transketolase 1 (No1) | D-xylulose 5-phosphate + ribose-5-phosphate + 2.851e-06 prot_A0A0A8L2H4 -> glyceraldehyde 3-phosphate + sedoheptulose 7-phosphate | cytoplasm | - | A0A0A8L2H4_9SACH | -
transketolase 2 (reversible) (No1) | D-fructose 6-phosphate + glyceraldehyde 3-phosphate + 2.851e-06 prot_A0A0A8L2H4 -> D-erythrose 4-phosphate + D-xylulose 5-phosphate | cytoplasm | - | A0A0A8L2H4_9SACH | -
sedoheptulose 1,7-bisphosphate D-glyceraldehyde-3-phosphate-lyase (reversible) (No1) | D-erythrose 4-phosphate + dihydroxyacetone phosphate + 0.13889 prot_A0A0A8L633 -> sedoheptulose 1,7-bisphosphate | cytoplasm | - | A0A0A8L633_9SACH | -
sedoheptulose bisphosphatase | sedoheptulose 1,7-bisphosphate -> phosphate + sedoheptulose 7-phosphate | cytoplasm | 3.1.3.37 | A0A0A8L9J1_9SACH | -
phosphofructokinase (s7p) (arm) | ATP + sedoheptulose 7-phosphate -> pmet_r_0887 | cytoplasm | - | A0A0A8LB58_9SACH or A0A0A8LBX4_9SACH | -
phosphofructokinase (s7p) (No1) | 7.7809e-07 prot_A0A0A8LB58 + pmet_r_0887 -> ADP + H+ + sedoheptulose 1,7-bisphosphate | cytoplasm | - | A0A0A8LB58_9SACH | -
sedoheptulose 1,7-bisphosphate D-glyceraldehyde-3-phosphate-lyase (No1) | sedoheptulose 1,7-bisphosphate + 0.092593 prot_A0A0A8L633 -> D-erythrose 4-phosphate + dihydroxyacetone phosphate | cytoplasm | - | A0A0A8L633_9SACH | -
transaldolase (reversible) (No1) | D-erythrose 4-phosphate + D-fructose 6-phosphate + 1.213e-05 prot_A0A0A8L603 -> glyceraldehyde 3-phosphate + sedoheptulose 7-phosphate | cytoplasm | - | A0A0A8L603_9SACH | -
triose-phosphate isomerase (reversible) (No1) | glyceraldehyde 3-phosphate + 1.6633e-08 prot_A0A0A8LD68 -> dihydroxyacetone phosphate | cytoplasm | - | A0A0A8LD68_9SACH | -
D-fructose 1-phosphate D-glyceraldehyde-3-phosphate-lyase (reversible) (No1) | D-glyceraldehyde + dihydroxyacetone phosphate + 0.13889 prot_A0A0A8L633 -> D-fructose 1-phosphate | cytoplasm | - | A0A0A8L633_9SACH | -
D-fructose 1-phosphate D-glyceraldehyde-3-phosphate-lyase (No1) | D-fructose 1-phosphate + 4.5687e-05 prot_A0A0A8L633 -> D-glyceraldehyde + dihydroxyacetone phosphate | cytoplasm | - | A0A0A8L633_9SACH | -
phosphofructokinase (s7p) (No2) | 7.7809e-07 prot_A0A0A8LBX4 + pmet_r_0887 -> ADP + H+ + sedoheptulose 1,7-bisphosphate | cytoplasm | - | A0A0A8LBX4_9SACH | -
ribulose 5-phosphate 3-epimerase (reversible) (No1) | D-xylulose 5-phosphate + 2.1368e-07 prot_A0A0A8L9J5 -> D-ribulose 5-phosphate | cytoplasm | - | A0A0A8L9J5_9SACH | -
ribose-5-phosphate isomerase | D-ribulose 5-phosphate -> ribose-5-phosphate | cytoplasm | 5.3.1.6 | A0A0A8LB81_9SACH | -
phosphoribosylpyrophosphate synthetase | ATP + ribose-5-phosphate -> AMP + H+ + PRPP | cytoplasm | 2.7.6.1 | (A0A0A8KZH3_9SACH and A0A0A8L7X8_9SACH) or (A0A0A8KZH3_9SACH and A0A0A8LC49_9SACH) or (A0A0A8L7X8_9SACH and A0A0A8L3R6_9SACH) | -
ATP phosphoribosyltransferase | ATP + PRPP -> 5-phosphoribosyl-ATP + diphosphate | cytoplasm | 2.4.2.17 | A0A0A8LDV6_9SACH | -
phosphoribosyl-ATP pyrophosphatase (No1) | 5-phosphoribosyl-ATP + H2O + 7.9365e-06 prot_A0A0A8L3G2 -> 1-(5-phosphoribosyl)-5'-AMP + diphosphate + H+ | cytoplasm | - | A0A0A8L3G2_9SACH | -
phosphoribosyl-AMP cyclohydrolase (No1) | 1-(5-phosphoribosyl)-5'-AMP + H2O + 7.9365e-06 prot_A0A0A8L3G2 -> 1-(5-phospho-D-ribosyl)-5-[(5-phospho-D-ribosylamino)methylideneamino]imidazole-4-carboxamide | cytoplasm | - | A0A0A8L3G2_9SACH | -
1-(5-phosphoribosyl)-5-[(5-phosphoribosylamino)methylideneamino)imidazole-4-carboxamide isomerase (No1) | 1-(5-phospho-D-ribosyl)-5-[(5-phospho-D-ribosylamino)methylideneamino]imidazole-4-carboxamide + 8.6806e-06 prot_A0A0A8L4Z2 -> 5-[(5-phospho-1-deoxy-D-ribulos-1-ylamino)methylideneamino]-1-(5-phospho-D-ribosyl)imidazole-4-carboxamide | cytoplasm | - | A0A0A8L4Z2_9SACH | -
Imidazole-glycerol-3-phosphate synthase (No1) | 5-[(5-phospho-1-deoxy-D-ribulos-1-ylamino)methylideneamino]-1-(5-phospho-D-ribosyl)imidazole-4-carboxamide + L-glutamine + 1.2626e-05 prot_A0A0A8LBZ0 -> AICAR + D-erythro-1-(imidazol-4-yl)glycerol 3-phosphate + H+ + L-glutamate | cytoplasm | - | A0A0A8LBZ0_9SACH | -
imidazoleglycerol-phosphate dehydratase (No1) | D-erythro-1-(imidazol-4-yl)glycerol 3-phosphate + 0.00010753 prot_A0A0A8L8Q0 -> 3-(imidazol-4-yl)-2-oxopropyl dihydrogen phosphate + H2O | cytoplasm | - | A0A0A8L8Q0_9SACH | -
ribose-5-phosphate isomerase (reversible) | ribose-5-phosphate -> D-ribulose 5-phosphate | cytoplasm | 5.3.1.6 | A0A0A8LB81_9SACH | -
ribulose 5-phosphate 3-epimerase (No1) | D-ribulose 5-phosphate + 2.1368e-07 prot_A0A0A8L9J5 -> D-xylulose 5-phosphate | cytoplasm | - | A0A0A8L9J5_9SACH | -
phosphofructokinase (No2) | pmet_r_0886 + 7.7809e-07 prot_A0A0A8LBX4 -> ADP + D-fructose 1,6-bisphosphate + H+ | cytoplasm | - | A0A0A8LBX4_9SACH | -
phosphoglycerate mutase (reversible) (No2) | 5.2411e-07 prot_A0A0A8L780 + pmet_r_0893_REV -> 3-phosphonato-D-glycerate(3-) | cytoplasm | - | A0A0A8L780_9SACH | -
pyruvate kinase (No1) | ADP + H+ + phosphoenolpyruvate + 1.1973e-06 prot_A0A0A8LDP4 -> ATP + pyruvate | cytoplasm | - | A0A0A8LDP4_9SACH | -
phosphoglycerate mutase (No2) | 5.2411e-07 prot_A0A0A8L780 + pmet_r_0893 -> 2-phospho-D-glyceric acid | cytoplasm | - | A0A0A8L780_9SACH | -
aspartate transaminase (No2) | pmet_r_0216 + 8.6266e-07 prot_A0A0A8LCR1 -> L-glutamate + oxaloacetate | cytoplasm | - | A0A0A8LCR1_9SACH | -
phosphoserine phosphatase (L-serine) | 3-phospho-serine + H2O -> L-serine + phosphate | cytoplasm | 3.1.3.3 | A0A0A8L9N1_9SACH | -
cystathionine beta-synthase (No1) | L-homocysteine + L-serine + 1.292e-05 prot_A0A0A8LA63 -> H2O + L-cystathionine | cytoplasm | - | A0A0A8LA63_9SACH | -
cystathionine g-lyase | H2O + L-cystathionine -> 2-oxobutanoate + ammonium + L-cysteine | cytoplasm | 4.4.1.1 | A0A0A8LBZ7_9SACH | -
O-succinylhomoserine lyase (L-cysteine) | L-cysteine + O-succinyl-L-homoserine -> H+ + L-cystathionine + succinate | cytoplasm | 4.4.1.1 | A0A0A8L265_9SACH or A0A0A8LBZ7_9SACH | -
O-succinylhomoserine lyase (L-cysteine) (reversible) | H+ + L-cystathionine + succinate -> L-cysteine + O-succinyl-L-homoserine | cytoplasm | 4.4.1.1 | A0A0A8L265_9SACH or A0A0A8LBZ7_9SACH | -
histidinol-phosphatase (No1) | H2O + L-histidinol phosphate + 6.6138e-07 prot_A0A0A8KZ90 -> L-histidinol + phosphate | cytoplasm | - | A0A0A8KZ90_9SACH | -
histidinol dehydrogenase (No1) | H2O + L-histidinol + 2 NAD + 7.9365e-06 prot_A0A0A8L3G2 -> 3 H+ + L-histidine + 2 NADH | cytoplasm | - | A0A0A8L3G2_9SACH | -
isocitrate dehydrogenase (NADP) (No2) | pmet_r_0659 + 4.7646e-06 prot_A0A0A8LCA9 -> 2-oxoglutarate + CO2 + NADPH | cytoplasm | - | A0A0A8LCA9_9SACH | -
L-aminoadipate-semialdehyde dehydrogenase (NADPH) | ATP + H+ + L-2-aminoadipate + NADPH -> AMP + diphosphate + L-allysine + NADP(+) | cytoplasm | 1.2.1.31, 1.2.1.95, 2.7.8.7 | A0A0A8L2M4_9SACH and A0A0A8L691_9SACH | -

Subsystem: Biosynthesis of amino acids